One subsystem of SRR9205558.asm1 (Gibbons-Lab/2021_microbiome_course_data), a genome-scale metabolic model of an organism or community that the file does not name: 3 reactions and 2 genes.
The model file names no subsystems; reactions are grouped by the subsystem or pathway that their identifiers have in BiGG, VMH, KEGG or MetaCyc, so a group may be only a fragment of its pathway.

1. Amidase, EC 3.5.1.4
   Acetamide + H2O → Acetate + Ammonium  (cytosol)
   Genes: k141_68_143

2. Choline dehydrogenase, EC 1.1.1.1
   Choline + NAD+ → Betaine aldehyde + H+ + NADH  (cytosol)
   Genes: k141_116_419

3. NH4OH dissociation
   H+ + Ammonium hydroxide ⇌ H2O + Ammonium  (cytosol)

Subsystem: Other Amino Acid Metabolism